lane122s000544_bin.1.s (franciscozorrilla/soil_auxo): Butanoate metabolism
Organism: an organism or community that the file does not name
4 reactions and 5 genes.
The model file names no subsystems; reactions are grouped by the subsystem or pathway that their identifiers have in BiGG, VMH, KEGG or MetaCyc, so a group may be only a fragment of its pathway.

- R R 2 3 Butanediol + NAD+ ⇌ R Acetoin + H+ + NADH in the cytosol. R R  butanediol dehydrogenase (EC 1.1.1.4), encoded by NODE_5_length_214661_cov_128_368676_139.
- ATP + Butyrate (n-C4:0) ⇌ ADP + Butanoyl phosphate in the cytosol. Butyrate kinase (EC 2.7.2.7), encoded by NODE_2_length_1020987_cov_112_926153_807.
- Butanoyl-CoA + Phosphate ⇌ Butanoyl phosphate + CoA in the cytosol. Phosphate butyryltransferase (EC 2.3.1.19), encoded by NODE_2_length_1020987_cov_112_926153_809 or NODE_4_length_224704_cov_143_460336_99.
- CO2 + H2O ⇌ H+ + Bicarbonate in the cytosol. HCO3 equilibration reaction (EC 4.2.1.1), encoded by NODE_3_length_522466_cov_129_572600_169 (can also be spontaneous).

Genes: NODE_5_length_214661_cov_128_368676_139, NODE_2_length_1020987_cov_112_926153_807, NODE_3_length_522466_cov_129_572600_169, NODE_2_length_1020987_cov_112_926153_809, NODE_4_length_224704_cov_143_460336_99